Nucleotide interconversion in Clostridium culturomicsense CL 6
Subsystem of AGORA2 Clostridium culturomicsense CL 6, a genome-scale metabolic model of Clostridium culturomicsense CL 6, version 2.01. It holds 56 reactions and 44 genes.

- 2,3-cyclic UMP(1-) + Water -> 3-UMP(2-) + proton in the cytosol. 2,3-Cyclic UMP 3-nucleotidohydrolase (EC 3.1.4.16), encoded by Clostridium_culturomicsense_CL_6.RAST.CDS.2963 or Clostridium_culturomicsense_CL_6.RAST.CDS.1628 or Clostridium_culturomicsense_CL_6.RAST.CDS.1051.
- 2,3-Cyclic CMP + Water -> 3-cmp + proton in the cytosol. 2,3-Cyclic CMP 3-nucleotidohydrolase (EC 3.1.4.16), encoded by Clostridium_culturomicsense_CL_6.RAST.CDS.1051 or Clostridium_culturomicsense_CL_6.RAST.CDS.1628 or Clostridium_culturomicsense_CL_6.RAST.CDS.2963.
- 2,3-Cyclic AMP + Water -> 3-AMP(2-) + proton in the cytosol. 2,3-Cyclic AMP 3-nucleotidohydrolase (EC 3.1.4.16), encoded by Clostridium_culturomicsense_CL_6.RAST.CDS.1051 or Clostridium_culturomicsense_CL_6.RAST.CDS.1628 or Clostridium_culturomicsense_CL_6.RAST.CDS.2963.
- 2,3-Cyclic GMP + Water -> 3-GMP + proton in the cytosol. 2,3-Cyclic GMP 3-nucleotidohydrolase (EC 3.1.4.16), encoded by Clostridium_culturomicsense_CL_6.RAST.CDS.2963 or Clostridium_culturomicsense_CL_6.RAST.CDS.1628 or Clostridium_culturomicsense_CL_6.RAST.CDS.1051.
- AMP + ATP <-> 2 ADP in the cytosol. Adenylate Kinase (EC 2.7.4.3), encoded by Clostridium_culturomicsense_CL_6.RAST.CDS.1362.
- ATP -> 3,5-cyclic AMP(1-) + Diphosphate in the cytosol. Adenylate Cyclase (EC 4.6.1.1), encoded by Clostridium_culturomicsense_CL_6.RAST.CDS.2086 or Clostridium_culturomicsense_CL_6.RAST.CDS.2086.
- ADPribose + Water -> AMP + 2 proton + alpha-D-Ribose 5-phosphate in the cytosol. ADPribose Diphosphatase (EC 3.6.1.13), encoded by Clostridium_culturomicsense_CL_6.RAST.CDS.3384 or Clostridium_culturomicsense_CL_6.RAST.CDS.3835.
- L-aspartate + GTP + IMP -> N6-(1,2-Dicarboxyethyl)-AMP + GDP + 2 proton + hydrogenphosphate in the cytosol. Adenylosuccinate Synthase (EC 6.3.4.4), encoded by Clostridium_culturomicsense_CL_6.RAST.CDS.144.
- Water + adenosine 3,5-bismonophosphate(4-) -> AMP + hydrogenphosphate in the cytosol. 3, 5-Bisphosphate Nucleotidase (EC 3.1.3.7, 3.1.3.97), no gene assigned.
- ATP + Cytidine -> ADP + CMP + proton in the cytosol. ATPcytidine 5-Phosphotransferase (EC 2.7.1.213, 2.7.1.48), encoded by Clostridium_culturomicsense_CL_6.RAST.CDS.683 or (Clostridium_culturomicsense_CL_6.RAST.CDS.2082 or Clostridium_culturomicsense_CL_6.RAST.CDS.1102).
- Cytidine + GTP -> CMP + GDP + proton in the cytosol. cytidine kinase (GTP) (EC 2.7.1.213, 2.7.1.48), encoded by Clostridium_culturomicsense_CL_6.RAST.CDS.683 or (Clostridium_culturomicsense_CL_6.RAST.CDS.2082 or Clostridium_culturomicsense_CL_6.RAST.CDS.1102).
- Cytidine + ITP(3-) -> CMP + proton + IDP(3-) in the cytosol. ITPcytidine 5-phosphotransferase (EC 2.7.4.14), encoded by Clostridium_culturomicsense_CL_6.RAST.CDS.3447.
- ATP + CMP <-> ADP + CDP in the cytosol. Cytidylate Kinase (CMP) (EC 2.7.4.14, 2.7.4.25), encoded by Clostridium_culturomicsense_CL_6.RAST.CDS.3447.
- CDP + Reduced thioredoxin -> dCDP + Water + Oxidized thioredoxin in the cytosol. Ribonucleoside-Diphosphate Reductase (CDP) (EC 1.17.4.1), encoded by Clostridium_culturomicsense_CL_6.RAST.CDS.2885 and unknown gene and Clostridium_culturomicsense_CL_6.RAST.CDS.2884.
- ATP + dCMP <-> ADP + dCDP in the cytosol. Cytidylate Kinase (dCMP) (EC 2.7.4.13, 2.7.4.14, 2.7.4.25), encoded by Clostridium_culturomicsense_CL_6.RAST.CDS.3447.
- ATP + Deoxyuridine -> ADP + dUMP + proton in the cytosol. Deoxyuridine Kinase (ATP:Deoxyuridine) (EC 2.7.1.145, 2.7.1.21), encoded by Clostridium_culturomicsense_CL_6.RAST.CDS.1844.
- dUMP + 5,10-Methylenetetrahydrofolate -> 7,8-Dihydrofolate + dTMP in the cytosol. Thymidylate Synthase (EC 2.1.1.45), no gene assigned.
- ATP + dTMP -> ADP + dTDP in the cytosol. DTMP Kinase (EC 2.7.4.12, 2.7.4.13, 2.7.4.9), encoded by Clostridium_culturomicsense_CL_6.RAST.CDS.1923.
- ATP + dTDP <-> ADP + dTTP in the cytosol. Nucleoside-Diphosphate Kinase (ATP:dTDP) (EC 2.7.4.6), no gene assigned.
- Deoxyuridine + hydrogenphosphate <-> 2-Deoxy-D-ribose 1-phosphate + uracil in the cytosol. Deoxyuridine Phosphorylase (EC 2.4.2.1, 2.4.2.2, 2.4.2.3, 2.4.2.4), encoded by (Clostridium_culturomicsense_CL_6.RAST.CDS.1500 or Clostridium_culturomicsense_CL_6.RAST.CDS.2792 or Clostridium_culturomicsense_CL_6.RAST.CDS.3831) or Clostridium_culturomicsense_CL_6.RAST.CDS.3830.
- Water + IMP + Nicotinamide adenine dinucleotide -> proton + Nicotinamide adenine dinucleotide - reduced + Xanthosine 5-phosphate in the cytosol. IMP Dehydrogenase (EC 1.1.1.205), encoded by Clostridium_culturomicsense_CL_6.RAST.CDS.1694.
- ATP + L-glutamine + Water + Xanthosine 5-phosphate -> AMP + L-glutamate + GMP + 2 proton + Diphosphate in the cytosol. GMP Synthase (EC 6.3.5.2), encoded by Clostridium_culturomicsense_CL_6.RAST.CDS.1693.
- ATP + GMP <-> ADP + GDP in the cytosol. Guanylate Kinase (GMP:ATP) (EC 2.7.4.8), encoded by Clostridium_culturomicsense_CL_6.RAST.CDS.711 or Clostridium_culturomicsense_CL_6.RAST.CDS.3240.
- dATP + GMP <-> dADP + GDP in the cytosol. guanylate kinase (GMPdATP) (EC 2.7.4.8), encoded by Clostridium_culturomicsense_CL_6.RAST.CDS.711 or Clostridium_culturomicsense_CL_6.RAST.CDS.3240.
- ATP + dAMP(2-) <-> ADP + dADP in the cytosol. ATP:AMP Phosphotransferase Ec:2.7.4.11, encoded by Clostridium_culturomicsense_CL_6.RAST.CDS.1362.
- GMP + Water -> Guanosine + hydrogenphosphate in the cytosol. 5-Nucleotidase (GMP) (EC 3.1.3.5), encoded by Clostridium_culturomicsense_CL_6.RAST.CDS.1628 or Clostridium_culturomicsense_CL_6.RAST.CDS.620 or Clostridium_culturomicsense_CL_6.RAST.CDS.2688.
- Guanosine + Water -> Guanine + D-ribose in the cytosol. Guanosine ribohydrolase (EC 3.2.2.1), encoded by Clostridium_culturomicsense_CL_6.RAST.CDS.3739 or Clostridium_culturomicsense_CL_6.RAST.CDS.2607.
- Water + Xanthosine 5-phosphate -> hydrogenphosphate + xanthosine in the cytosol. 5-Nucleotidase (XMP) (EC 3.1.3.5), encoded by Clostridium_culturomicsense_CL_6.RAST.CDS.1628 or Clostridium_culturomicsense_CL_6.RAST.CDS.620 or Clostridium_culturomicsense_CL_6.RAST.CDS.2688.
- hydrogenphosphate + xanthosine <-> alpha-D-Ribose 1-phosphate + Xanthine in the cytosol. Purine-Nucleoside Phosphorylase (Xanthosine) (EC 2.4.2.-, 2.4.2.1), encoded by Clostridium_culturomicsense_CL_6.RAST.CDS.1500 or Clostridium_culturomicsense_CL_6.RAST.CDS.3831 or Clostridium_culturomicsense_CL_6.RAST.CDS.2792.
- Adenosine + hydrogenphosphate <-> Adenine + alpha-D-Ribose 1-phosphate in the cytosol. Purine-Nucleoside Phosphorylase (Adenosine) (EC 2.4.2.1), encoded by Clostridium_culturomicsense_CL_6.RAST.CDS.1500 or Clostridium_culturomicsense_CL_6.RAST.CDS.3831 or Clostridium_culturomicsense_CL_6.RAST.CDS.2792.
- Adenine + Water + proton -> Hypoxanthine + Ammonium in the cytosol. adenine deaminase (EC 3.5.4.2), encoded by Clostridium_culturomicsense_CL_6.RAST.CDS.3424 or Clostridium_culturomicsense_CL_6.RAST.CDS.2590.
- Water + Hypoxanthine + Nicotinamide adenine dinucleotide -> proton + Nicotinamide adenine dinucleotide - reduced + Xanthine in the cytosol. hypoxanthine dehydrogenase (EC 1.17.1.4), encoded by (Clostridium_culturomicsense_CL_6.RAST.CDS.3573 or Clostridium_culturomicsense_CL_6.RAST.CDS.3567 or Clostridium_culturomicsense_CL_6.RAST.CDS.3568 or Clostridium_culturomicsense_CL_6.RAST.CDS.3585) or (Clostridium_culturomicsense_CL_6.RAST.CDS.3570 or Clostridium_culturomicsense_CL_6.RAST.CDS.3584) or (Clostridium_culturomicsense_CL_6.RAST.CDS.3569 or Clostridium_culturomicsense_CL_6.RAST.CDS.3583 or Clostridium_culturomicsense_CL_6.RAST.CDS.3573).
- Water + xanthosine -> D-ribose + Xanthine in the cytosol. Xanthosine hydrolase (EC 3.2.2.8), encoded by Clostridium_culturomicsense_CL_6.RAST.CDS.2607 or Clostridium_culturomicsense_CL_6.RAST.CDS.3739.
- Water + Inosine -> Hypoxanthine + D-ribose in the cytosol. Inosine hydrolase (EC 3.2.2.8), encoded by Clostridium_culturomicsense_CL_6.RAST.CDS.3739 or Clostridium_culturomicsense_CL_6.RAST.CDS.2607.
- ATP + GDP <-> ADP + GTP in the cytosol. Nucleoside-Diphosphate Kinase (ATP:GDP) (EC 2.7.4.6), no gene assigned.
- ATP + UDP <-> ADP + UTP in the cytosol. Nucleoside-Diphosphate Kinase (ATP:UDP) (EC 2.7.4.6), no gene assigned.
- ATP + Ammonium + UTP -> ADP + CTP + 2 proton + hydrogenphosphate in the cytosol. CTP Synthase (NH3) (EC 6.3.4.2), encoded by Clostridium_culturomicsense_CL_6.RAST.CDS.3015.
- CTP + Reduced thioredoxin -> dCTP + Water + Oxidized thioredoxin in the cytosol. ribonucleoside-triphosphate reductase (CTP) (EC 1.17.4.2), encoded by Clostridium_culturomicsense_CL_6.RAST.CDS.2220.
- Cytidine + UTP -> CMP + proton + UDP in the cytosol. UTPcytidine 5-phosphotransferase (EC 2.7.1.48), encoded by Clostridium_culturomicsense_CL_6.RAST.CDS.683 or (Clostridium_culturomicsense_CL_6.RAST.CDS.1102 or Clostridium_culturomicsense_CL_6.RAST.CDS.2082).
- Reduced thioredoxin + UTP -> dUTP + Water + Oxidized thioredoxin in the cytosol. ribonucleoside-triphosphate reductase (UTP) (EC 1.17.4.2), encoded by Clostridium_culturomicsense_CL_6.RAST.CDS.2220.
- AMP + Water -> Adenosine + hydrogenphosphate in the cytosol. 5-Nucleotidase (AMP) (EC 3.1.3.5), encoded by Clostridium_culturomicsense_CL_6.RAST.CDS.2688 or Clostridium_culturomicsense_CL_6.RAST.CDS.620 or Clostridium_culturomicsense_CL_6.RAST.CDS.1628.
- ADP + Reduced thioredoxin -> dADP + Water + Oxidized thioredoxin in the cytosol. Ribonucleoside-Diphosphate Reductase (ADP) (EC 1.17.4.1), encoded by unknown gene and Clostridium_culturomicsense_CL_6.RAST.CDS.2885 and Clostridium_culturomicsense_CL_6.RAST.CDS.2884.
- GDP + Reduced thioredoxin -> dGDP + Water + Oxidized thioredoxin in the cytosol. Ribonucleoside-Diphosphate Reductase (GDP) (EC 1.17.4.1), encoded by Clostridium_culturomicsense_CL_6.RAST.CDS.2885 and unknown gene and Clostridium_culturomicsense_CL_6.RAST.CDS.2884.
- ATP + dGMP <-> ADP + dGDP in the cytosol. Deoxyguanylate Kinase (dGMP:ATP) (EC 2.7.4.12, 2.7.4.13, 2.7.4.8), encoded by Clostridium_culturomicsense_CL_6.RAST.CDS.711 or Clostridium_culturomicsense_CL_6.RAST.CDS.3240.
- Reduced thioredoxin + UDP -> dUDP + Water + Oxidized thioredoxin in the cytosol. Ribonucleoside-Diphosphate Reductase (UDP) (EC 1.17.4.1), encoded by Clostridium_culturomicsense_CL_6.RAST.CDS.2885 and unknown gene and Clostridium_culturomicsense_CL_6.RAST.CDS.2884.
- ATP + Reduced thioredoxin -> dATP + Water + Oxidized thioredoxin in the cytosol. ribonucleoside-triphosphate reductase (ATP) (EC 1.17.4.2), encoded by Clostridium_culturomicsense_CL_6.RAST.CDS.2220.
- GTP + Reduced thioredoxin -> dGTP + Water + Oxidized thioredoxin in the cytosol. ribonucleoside-triphosphate reductase (GTP) (EC 1.17.4.2), encoded by Clostridium_culturomicsense_CL_6.RAST.CDS.2220.
- dGTP + Water -> Deoxyguanosine + triphosphate(5-) in the cytosol. Nucleoside triphosphate tripolyhydrolase (EC 3.1.5.1), encoded by Clostridium_culturomicsense_CL_6.RAST.CDS.4040 or Clostridium_culturomicsense_CL_6.RAST.CDS.988.
- ATP + Deoxyguanosine -> ADP + dGMP + proton in the cytosol. ATP:Deoxyguanosine 5-Phosphotransferase (EC 2.7.1.113), encoded by Clostridium_culturomicsense_CL_6.RAST.CDS.3911 and Clostridium_culturomicsense_CL_6.RAST.CDS.3911.
- dGMP + Water -> Deoxyguanosine + hydrogenphosphate in the cytosol. 5-Nucleotidase (dGMP) (EC 3.1.3.5, 3.1.3.89), encoded by Clostridium_culturomicsense_CL_6.RAST.CDS.620 or Clostridium_culturomicsense_CL_6.RAST.CDS.1628 or Clostridium_culturomicsense_CL_6.RAST.CDS.2688.
- AMP + triphosphate(5-) <-> ADP + Diphosphate in the cytosol. adenylate kinase (Inorganic triphosphate) (EC 2.7.4.3), encoded by Clostridium_culturomicsense_CL_6.RAST.CDS.1362.
- ATP + Thymidine -> ADP + dTMP + proton in the cytosol. Thymidine Kinase (ATP:Thymidine) (EC 2.7.1.145, 2.7.1.21), encoded by Clostridium_culturomicsense_CL_6.RAST.CDS.1844.
- ATP + UMP <-> ADP + UDP in the cytosol. UMP Kinase (EC 2.7.4.14, 2.7.4.22, 2.7.4.4), no gene assigned.
- 2-deoxyadenosine + Water + proton -> Deoxyinosine + Ammonium in the cytosol. Deoxyadenosine Deaminase (EC 3.5.4.4), encoded by Clostridium_culturomicsense_CL_6.RAST.CDS.2003.
- ATP + 2-deoxyadenosine -> ADP + dAMP(2-) + proton in the cytosol. Deoxyadenosine Kinase (EC 2.7.1.145, 2.7.1.74, 2.7.1.76), encoded by Clostridium_culturomicsense_CL_6.RAST.CDS.3911 and Clostridium_culturomicsense_CL_6.RAST.CDS.3911.
- dAMP(2-) + Water -> 2-deoxyadenosine + hydrogenphosphate in the cytosol. 5-Nucleotidase (dAMP) (EC 3.1.3.5, 3.1.3.89), encoded by Clostridium_culturomicsense_CL_6.RAST.CDS.2688 or Clostridium_culturomicsense_CL_6.RAST.CDS.1628 or Clostridium_culturomicsense_CL_6.RAST.CDS.620.

Genes: Clostridium_culturomicsense_CL_6.RAST.CDS.2963, Clostridium_culturomicsense_CL_6.RAST.CDS.1628, Clostridium_culturomicsense_CL_6.RAST.CDS.1051, Clostridium_culturomicsense_CL_6.RAST.CDS.3424, Clostridium_culturomicsense_CL_6.RAST.CDS.2590, Clostridium_culturomicsense_CL_6.RAST.CDS.1362, Clostridium_culturomicsense_CL_6.RAST.CDS.2086, Clostridium_culturomicsense_CL_6.RAST.CDS.3384, Clostridium_culturomicsense_CL_6.RAST.CDS.3835, Clostridium_culturomicsense_CL_6.RAST.CDS.144, Clostridium_culturomicsense_CL_6.RAST.CDS.3015, Clostridium_culturomicsense_CL_6.RAST.CDS.683, Clostridium_culturomicsense_CL_6.RAST.CDS.2082, Clostridium_culturomicsense_CL_6.RAST.CDS.1102, Clostridium_culturomicsense_CL_6.RAST.CDS.3447, Clostridium_culturomicsense_CL_6.RAST.CDS.2003, Clostridium_culturomicsense_CL_6.RAST.CDS.3911, Clostridium_culturomicsense_CL_6.RAST.CDS.711, Clostridium_culturomicsense_CL_6.RAST.CDS.3240, Clostridium_culturomicsense_CL_6.RAST.CDS.1923, Clostridium_culturomicsense_CL_6.RAST.CDS.1844, Clostridium_culturomicsense_CL_6.RAST.CDS.1500, Clostridium_culturomicsense_CL_6.RAST.CDS.2792, Clostridium_culturomicsense_CL_6.RAST.CDS.3831, Clostridium_culturomicsense_CL_6.RAST.CDS.3830, Clostridium_culturomicsense_CL_6.RAST.CDS.1693, Clostridium_culturomicsense_CL_6.RAST.CDS.3739, Clostridium_culturomicsense_CL_6.RAST.CDS.2607, Clostridium_culturomicsense_CL_6.RAST.CDS.3573, Clostridium_culturomicsense_CL_6.RAST.CDS.3567, Clostridium_culturomicsense_CL_6.RAST.CDS.3568, Clostridium_culturomicsense_CL_6.RAST.CDS.3585, Clostridium_culturomicsense_CL_6.RAST.CDS.3570, Clostridium_culturomicsense_CL_6.RAST.CDS.3584, Clostridium_culturomicsense_CL_6.RAST.CDS.3569, Clostridium_culturomicsense_CL_6.RAST.CDS.3583, Clostridium_culturomicsense_CL_6.RAST.CDS.1694, Clostridium_culturomicsense_CL_6.RAST.CDS.620, Clostridium_culturomicsense_CL_6.RAST.CDS.2688, Clostridium_culturomicsense_CL_6.RAST.CDS.4040, Clostridium_culturomicsense_CL_6.RAST.CDS.988, Clostridium_culturomicsense_CL_6.RAST.CDS.2885, Clostridium_culturomicsense_CL_6.RAST.CDS.2884, Clostridium_culturomicsense_CL_6.RAST.CDS.2220